Riboflavin metabolism in an organism or community that the file does not name
Subsystem of iCyn731 (Fxe/biomodels), a genome-scale metabolic model of an organism or community that the file does not name. It holds 9 reactions and 5 genes.
The model file names no subsystems; reactions are grouped by the subsystem or pathway that their identifiers have in BiGG, VMH, KEGG or MetaCyc, so a group may be only a fragment of its pathway.

- 3 H2O + GTP → H+ + PPi + Formate + 2,5-Diamino-6-(5'-phosphoribosylamino)-4-pyrimidineone in the cytosol. GTP cyclohydrolase II (EC 3.5.4.25), encoded by Cyan7425_2537.
- H2O + H+ + 2,5-Diamino-6-(5'-phosphoribosylamino)-4-pyrimidineone → NH3 + 5-Amino-6--5-phosphoribosylaminouracil in the cytosol. 2,5-Diamino-6-hydroxy-4-(5-phosphoribosylamino)-pyrimidine (EC 3.5.4.26), encoded by Cyan7425_4355.
- H+ + NADPH + 5-Amino-6--5-phosphoribosylaminouracil → NADP + 5-Amino-6--5-phosphoribitylaminouracil in the cytosol. 5-amino-6-(5-phosphoribitylamino)uracil:NADP+ 1'-oxidoreductase (EC 1.1.1.193), encoded by Cyan7425_4355.
- H2O + 5-Amino-6--5-phosphoribitylaminouracil → H+ + Phosphate + 4--1-D-Ribitylamino-5-aminouracil in the cytosol. pyrimidine phosphatase (EC 3.1.3.-), no gene assigned.
- 4--1-D-Ribitylamino-5-aminouracil + 3-4-dihydroxy-2-butanone4-phosphate → 2 H2O + H+ + Phosphate + 6-7-Dimethyl-8--1-D-ribityllumazine in the cytosol. 6,7-Dimethyl-8-(1-D-ribityl)lumazine:6,7-dimethyl-8-(1-D-ribityl) (EC 2.5.1.9), encoded by Cyan7425_2569.
- 2 6-7-Dimethyl-8--1-D-ribityllumazine → Riboflavin + 4--1-D-Ribitylamino-5-aminouracil in the cytosol. Riboflavin synthase (EC 2.5.1.9), encoded by Cyan7425_4388.
- ATP + Riboflavin → ADP + FMN in the cytosol. ATP:riboflavin 5'-phosphotransferase (EC 2.7.1.26), encoded by Cyan7425_2384.
- H+ + ATP + FMN → PPi + FAD in the cytosol. ATP:FMN adenylyltransferase (EC 2.7.7.2), encoded by Cyan7425_2384.
- D-Ribulose5-phosphate → H+ + Formate + 3-4-dihydroxy-2-butanone4-phosphate in the cytosol. 3,4-Dihydroxy-2-butanone 4-phosphate synthase (EC 4.1.99.12), encoded by Cyan7425_2537.

Genes: Cyan7425_4388, Cyan7425_2384, Cyan7425_2537, Cyan7425_4355, Cyan7425_2569